One subsystem of SRR9220579.asm1 (Gibbons-Lab/2021_microbiome_course_data), a genome-scale metabolic model of an organism or community that the file does not name: 11 reactions and 10 genes.
The model file names no subsystems; reactions are grouped by the subsystem or pathway that their identifiers have in BiGG, VMH, KEGG or MetaCyc, so a group may be only a fragment of its pathway.

1. Carboxymycobactin transport via ton system  extracellular
   Iron(III) chelated carboxymycobactin T (R=8 carbon, final carbon is carboxyl group) [extracellular space] + H+ [periplasm] -> Iron(III) chelated carboxymycobactin T (R=8 carbon, final carbon is carboxyl group) [periplasm] + H+ [cytosol]
   Genes: k141_1713_17 and k141_953_18 and k141_953_19

2. Carboxymycobactin transport via ABC system  periplasm
   ATP [cytosol] + Iron(III) chelated carboxymycobactin T (R=8 carbon, final carbon is carboxyl group) [periplasm] + H2O [cytosol] -> ADP [cytosol] + Iron(III) chelated carboxymycobactin T (R=8 carbon, final carbon is carboxyl group) [cytosol] + H+ [cytosol] + Phosphate [cytosol]
   Genes: k141_1713_18 or (k141_248_3 and k141_248_4)

3. Carboxymycobactin secretion  to periplasm
   Carboxymycobactin T (R=8 carbon, final carbon is carboxyl group) [cytosol] + H+ [periplasm] -> Carboxymycobactin T (R=8 carbon, final carbon is carboxyl group) [periplasm] + H+ [cytosol]

4. Carboxymycobactin secretion  to extracellular
   Carboxymycobactin T (R=8 carbon, final carbon is carboxyl group) [periplasm] + H+ [periplasm] -> Carboxymycobactin T (R=8 carbon, final carbon is carboxyl group) [extracellular space] + H+ [cytosol]

5. Iron transport from ferric dicitrate via ABC system  periplasm
   ATP [cytosol] + Fe(III)dicitrate [periplasm] + H2O [cytosol] -> ADP [cytosol] + Fe(III)dicitrate [cytosol] + H+ [cytosol] + Phosphate [cytosol]
   Genes: k141_1713_18 or (k141_248_3 and k141_248_4)

6. Ferric dicitrate chelation
   2 Citrate + Iron (Fe3+) <-> Fe(III)dicitrate  (cytosol)
   Genes: none (spontaneous)

7. Ferric dicitrate reductase  fmn
   2 Fe(III)dicitrate + Reduced FMN -> 4 Citrate + 2 Fe2+ + FMN C17H19N4O9P + 2 H+  (cytosol)
   Genes: k141_100_26

8. Ferrypioverdine  Pputida specific  Ton dependent transport
   Ferrypyoverdine P putida KT2440 specific [extracellular space] + H+ [periplasm] -> Ferrypyoverdine P putida KT2440 specific [periplasm] + H+ [cytosol]
   Genes: k141_1128_43 and k141_953_18 and k141_953_19

9. Ferrypyoverdine  dissociation reduction  Pputida specific
   2 Ferrypyoverdine P putida KT2440 specific + Reduced pyrroloquinoline-quinone <-> 2 Fe2+ + 2 H+ + Pyrroloquinoline-quinone + 2 Pyoverdine P putida specific  (periplasm)

10. Pyoverdine export system
   ATP [cytosol] + H2O [cytosol] + Pyoverdine P putida specific [periplasm] -> ADP [cytosol] + H+ [cytosol] + Phosphate [cytosol] + Pyoverdine P putida specific [extracellular space]
   Genes: k141_1814_5 and k141_97_28

11. Ferripyoverdine complex formation  P putida KT2440 specific
   Iron (Fe3+) + Pyoverdine P putida specific <-> Ferrypyoverdine P putida KT2440 specific  (extracellular space)
   Genes: none (spontaneous)

Subsystem: Iron uptake and metabolism